Leptolyngbya_sp.O-77 (paromita98/RECONSTRUCTION-OF-GENOME-SCALE-METABOLIC-MODEL): sucrose degradation III (sucrose invertase)
Organism: an organism or community that the file does not name
12 reactions and 4 genes.

reaction | equation | compartment | EC | gene rule | PMID
sucrose glucohydrolase | H2O + Sucrose → D-Glucose + D-Fructose | cytosol | 3.2.1.26, 3.2.1.48 | NZ_AP017367_1_4075542_4076963 or NZ_AP017367_1_869567_870886 | -
ATP:D-glucose 6-phosphotransferase | D-Glucose + ATP → H+ + ADP + D-glucose-6-phosphate | cytosol | 2.7.1.1, 2.7.1.2 | NZ_AP017367_1_584197_585234 | -
D-glucose-6-phosphate aldose-ketose-isomerase | D-glucose-6-phosphate ⇌ D-fructose-6-phosphate | cytosol | 5.3.1.9 | NZ_AP017367_1_1253270_1251738 | -
beta-D-Glucose 6-phosphate ketol-isomerase | beta-D-Glucose 6-phosphate ⇌ D-fructose-6-phosphate | cytosol | 5.3.1.9 | NZ_AP017367_1_1253270_1251738 | -
alpha-D-Glucose 6-phosphate ketol-isomerase | D-glucose-6-phosphate ⇌ beta-D-Glucose 6-phosphate | cytosol | 5.3.1.9 | NZ_AP017367_1_1253270_1251738 | -
ATP:D-fructose 6-phosphotransferase | ATP + D-Fructose → H+ + ADP + D-fructose-6-phosphate | cytosol | 2.7.1.4 | - | -
ATP:D-fructose 6-phosphotransferase | ATP + D-Fructose → H+ + ADP + 6-O-phosphonato-beta-D-fructofuranose | cytosol | 2.7.1.4 | - | -
alpha-D-Glucose 6-phosphate ketol-isomerase | 6-O-phosphonato-alpha-D-glucopyranose ⇌ 6-O-phosphonato-beta-D-fructofuranose | cytosol | 5.3.1.9 | NZ_AP017367_1_1253270_1251738 | -
ATP:beta-D-glucose 6-phosphotransferase | beta-D-Glucose + ATP → H+ + ADP + beta-D-Glucose 6-phosphate | cytosol | 2.7.1.1, 2.7.1.2 | NZ_AP017367_1_584197_585234 | -
sucrose alpha-glucohydrolase | H2O + Sucrose → ALPHA-D-GLUCOSE + FRUCTOSE | cytosol | 3.2.1.26, 3.2.1.48 | NZ_AP017367_1_869567_870886 | -
ATP:alpha-D-glucose 6-phosphotransferase | ATP + ALPHA-D-GLUCOSE → H+ + ADP + 6-O-phosphonato-alpha-D-glucopyranose | cytosol | 2.7.1.1, 2.7.1.2 | NZ_AP017367_1_584197_585234 | -
ATP:D-fructose 6-phosphotransferase | ATP + FRUCTOSE → H+ + ADP + 6-O-phosphonato-beta-D-fructofuranose | cytosol | 2.7.1.4 | - | -

Genes: NZ_AP017367_1_584197_585234, NZ_AP017367_1_1253270_1251738, NZ_AP017367_1_4075542_4076963, NZ_AP017367_1_869567_870886